Fatty acid metabolism - Limnobacter profundi
KEGG pathway limn01212
Organism: Limnobacter profundi (Prokaryotes > Bacteria > Betaproteobacteria > Limnobacter)
The steps and any description are KEGG's general ones. This genome's genes are matched to them by orthology.
Class: Pathway map

[Fatty acid biosynthesis, elongation (module M00083, complete in this genome)]
1) Acetyl-[acyl-carrier protein] + Malonyl-[acyl-carrier protein] => Acetoacetyl-[acp]. Acetyl-[acyl-carrier protein] + Malonyl-[acyl-carrier protein] <=> Acetoacetyl-[acp] + CO2 + Acyl-carrier protein (R04355, EC 2.3.1.179). Catalysed by 3-oxoacyl-[acyl-carrier-protein] synthase II: fabF (HKT17_07305).
2) Acetoacetyl-[acp] => (3R)-3-Hydroxybutanoyl-[acyl-carrier protein]. (3R)-3-Hydroxybutanoyl-[acyl-carrier protein] + NADP+ <=> Acetoacetyl-[acp] + NADPH + H+ (R04533, EC 1.1.1.100). Catalysed by 3-oxoacyl-[acyl-carrier protein] reductase: fabG (HKT17_07295), HKT17_10725.
3) (3R)-3-Hydroxybutanoyl-[acyl-carrier protein] => But-2-enoyl-[acyl-carrier protein]. (3R)-3-Hydroxybutanoyl-[acyl-carrier protein] <=> But-2-enoyl-[acyl-carrier protein] + H2O (R04428, EC 4.2.1.59). Catalysed by 3-hydroxyacyl-[acyl-carrier-protein] dehydratase: fabZ (HKT17_07800).
4) But-2-enoyl-[acyl-carrier protein] => Butyryl-[acp]. Butyryl-[acp] + NAD+ <=> But-2-enoyl-[acyl-carrier protein] + NADH + H+ (R04429, EC 1.3.1.9). Catalysed by enoyl-[acyl-carrier protein] reductase I: fabI (HKT17_06435). Alternatively: Butyryl-[acp] + NADP+ <=> But-2-enoyl-[acyl-carrier protein] + NADPH + H+ (R04430, EC 1.3.1.10). Catalysed by enoyl-[acyl-carrier protein] reductase I: fabI.
5) Butyryl-[acp] + Malonyl-[acyl-carrier protein] => 3-Oxohexanoyl-[acp]. Butyryl-[acp] + Malonyl-[acyl-carrier protein] <=> 3-Oxohexanoyl-[acp] + CO2 + Acyl-carrier protein (R04952, EC 2.3.1.179). Catalysed by 3-oxoacyl-[acyl-carrier-protein] synthase II: fabF.
6) 3-Oxohexanoyl-[acp] => (3R)-3-Hydroxyhexanoyl-[acyl-carrier protein]. (3R)-3-Hydroxyhexanoyl-[acyl-carrier protein] + NADP+ <=> 3-Oxohexanoyl-[acp] + NADPH + H+ (R04953, EC 1.1.1.100). Catalysed by 3-oxoacyl-[acyl-carrier protein] reductase: fabG, HKT17_10725.
7) (3R)-3-Hydroxyhexanoyl-[acyl-carrier protein] => trans-Hex-2-enoyl-[acp]. (3R)-3-Hydroxyhexanoyl-[acyl-carrier protein] <=> trans-Hex-2-enoyl-[acp] + H2O (R04954, EC 4.2.1.59). Catalysed by 3-hydroxyacyl-[acyl-carrier-protein] dehydratase: fabZ.
8) trans-Hex-2-enoyl-[acp] => Hexanoyl-[acp]. Hexanoyl-[acp] + NAD+ <=> trans-Hex-2-enoyl-[acp] + NADH + H+ (R04955, EC 1.3.1.9). Catalysed by enoyl-[acyl-carrier protein] reductase I: fabI. Alternatively: Hexanoyl-[acp] + NADP+ <=> trans-Hex-2-enoyl-[acp] + NADPH + H+ (R04956, EC 1.3.1.10). Catalysed by enoyl-[acyl-carrier protein] reductase I: fabI.
9) Hexanoyl-[acp] + Malonyl-[acyl-carrier protein] => 3-Oxooctanoyl-[acp]. Hexanoyl-[acp] + Malonyl-[acyl-carrier protein] <=> 3-Oxooctanoyl-[acp] + CO2 + Acyl-carrier protein (R04957, EC 2.3.1.179). Catalysed by 3-oxoacyl-[acyl-carrier-protein] synthase II: fabF.
10) 3-Oxooctanoyl-[acp] => (3R)-3-Hydroxyoctanoyl-[acyl-carrier protein]. (3R)-3-Hydroxyoctanoyl-[acyl-carrier protein] + NADP+ <=> 3-Oxooctanoyl-[acp] + NADPH + H+ (R04536, EC 1.1.1.100). Catalysed by 3-oxoacyl-[acyl-carrier protein] reductase: fabG, HKT17_10725.
11) (3R)-3-Hydroxyoctanoyl-[acyl-carrier protein] => trans-Oct-2-enoyl-[acp]. (3R)-3-Hydroxyoctanoyl-[acyl-carrier protein] <=> trans-Oct-2-enoyl-[acp] + H2O (R04537, EC 4.2.1.59). Catalysed by 3-hydroxyacyl-[acyl-carrier-protein] dehydratase: fabZ.
12) trans-Oct-2-enoyl-[acp] => Octanoyl-[acp]. Octanoyl-[acp] + NAD+ <=> trans-Oct-2-enoyl-[acp] + NADH + H+ (R04958, EC 1.3.1.9). Catalysed by enoyl-[acyl-carrier protein] reductase I: fabI. Alternatively: Octanoyl-[acp] + NADP+ <=> trans-Oct-2-enoyl-[acp] + NADPH + H+ (R04959, EC 1.3.1.10). Catalysed by enoyl-[acyl-carrier protein] reductase I: fabI.
13) Octanoyl-[acp] + Malonyl-[acyl-carrier protein] => 3-Oxodecanoyl-[acp]. Octanoyl-[acp] + Malonyl-[acyl-carrier protein] <=> 3-Oxodecanoyl-[acp] + CO2 + Acyl-carrier protein (R04960, EC 2.3.1.179). Catalysed by 3-oxoacyl-[acyl-carrier-protein] synthase II: fabF.
14) 3-Oxodecanoyl-[acp] => (3R)-3-Hydroxydecanoyl-[acyl-carrier protein]. (3R)-3-Hydroxydecanoyl-[acyl-carrier protein] + NADP+ <=> 3-Oxodecanoyl-[acp] + NADPH (R04534, EC 1.1.1.100). Catalysed by 3-oxoacyl-[acyl-carrier protein] reductase: fabG, HKT17_10725.
15) (3R)-3-Hydroxydecanoyl-[acyl-carrier protein] => trans-Dec-2-enoyl-[acp]. (3R)-3-Hydroxydecanoyl-[acyl-carrier protein] <=> trans-Dec-2-enoyl-[acp] + H2O (R04535, EC 4.2.1.59). Catalysed by 3-hydroxyacyl-[acyl-carrier-protein] dehydratase: fabZ.
16) trans-Dec-2-enoyl-[acp] => Decanoyl-[acp]. Decanoyl-[acp] + NAD+ <=> trans-Dec-2-enoyl-[acp] + NADH + H+ (R04961, EC 1.3.1.9). Catalysed by enoyl-[acyl-carrier protein] reductase I: fabI. Alternatively: Decanoyl-[acp] + NADP+ <=> trans-Dec-2-enoyl-[acp] + NADPH + H+ (R04962, EC 1.3.1.10). Catalysed by enoyl-[acyl-carrier protein] reductase I: fabI.
17) Decanoyl-[acp] + Malonyl-[acyl-carrier protein] => 3-Oxododecanoyl-[acp]. Decanoyl-[acp] + Malonyl-[acyl-carrier protein] <=> 3-Oxododecanoyl-[acp] + CO2 + Acyl-carrier protein (R04963, EC 2.3.1.179). Catalysed by 3-oxoacyl-[acyl-carrier-protein] synthase II: fabF.
18) 3-Oxododecanoyl-[acp] => (3R)-3-Hydroxydodecanoyl-[acyl-carrier protein]. (3R)-3-Hydroxydodecanoyl-[acyl-carrier protein] + NADP+ <=> 3-Oxododecanoyl-[acp] + NADPH + H+ (R04964, EC 1.1.1.100). Catalysed by 3-oxoacyl-[acyl-carrier protein] reductase: fabG, HKT17_10725.
19) (3R)-3-Hydroxydodecanoyl-[acyl-carrier protein] => trans-Dodec-2-enoyl-[acp]. (3R)-3-Hydroxydodecanoyl-[acyl-carrier protein] <=> trans-Dodec-2-enoyl-[acp] + H2O (R04965, EC 4.2.1.59). Catalysed by 3-hydroxyacyl-[acyl-carrier-protein] dehydratase: fabZ.
20) trans-Dodec-2-enoyl-[acp] => Dodecanoyl-[acyl-carrier protein]. Dodecanoyl-[acyl-carrier protein] + NAD+ <=> trans-Dodec-2-enoyl-[acp] + NADH + H+ (R04724, EC 1.3.1.9). Catalysed by enoyl-[acyl-carrier protein] reductase I: fabI. Alternatively: Dodecanoyl-[acyl-carrier protein] + NADP+ <=> trans-Dodec-2-enoyl-[acp] + NADPH + H+ (R04725, EC 1.3.1.10). Catalysed by enoyl-[acyl-carrier protein] reductase I: fabI.
21) Dodecanoyl-[acyl-carrier protein] + Malonyl-[acyl-carrier protein] => 3-Oxotetradecanoyl-[acp]. Dodecanoyl-[acyl-carrier protein] + Malonyl-[acyl-carrier protein] <=> 3-Oxotetradecanoyl-[acp] + CO2 + Acyl-carrier protein (R04726, EC 2.3.1.179). Catalysed by 3-oxoacyl-[acyl-carrier-protein] synthase II: fabF.
22) 3-Oxotetradecanoyl-[acp] => (3R)-3-Hydroxytetradecanoyl-[acyl-carrier protein]. (3R)-3-Hydroxytetradecanoyl-[acyl-carrier protein] + NADP+ <=> 3-Oxotetradecanoyl-[acp] + NADPH + H+ (R04566, EC 1.1.1.100). Catalysed by 3-oxoacyl-[acyl-carrier protein] reductase: fabG, HKT17_10725.
23) (3R)-3-Hydroxytetradecanoyl-[acyl-carrier protein] => trans-Tetradec-2-enoyl-[acp]. (3R)-3-Hydroxytetradecanoyl-[acyl-carrier protein] <=> trans-Tetradec-2-enoyl-[acp] + H2O (R04568, EC 4.2.1.59). Catalysed by 3-hydroxyacyl-[acyl-carrier-protein] dehydratase: fabZ.
24) trans-Tetradec-2-enoyl-[acp] => Tetradecanoyl-[acp]. Tetradecanoyl-[acp] + NAD+ <=> trans-Tetradec-2-enoyl-[acp] + NADH + H+ (R04966, EC 1.3.1.9). Catalysed by enoyl-[acyl-carrier protein] reductase I: fabI. Alternatively: Tetradecanoyl-[acp] + NADP+ <=> trans-Tetradec-2-enoyl-[acp] + NADPH + H+ (R04967, EC 1.3.1.10). Catalysed by enoyl-[acyl-carrier protein] reductase I: fabI.
25) Tetradecanoyl-[acp] + Malonyl-[acyl-carrier protein] => 3-Oxohexadecanoyl-[acp]. Tetradecanoyl-[acp] + Malonyl-[acyl-carrier protein] <=> 3-Oxohexadecanoyl-[acp] + CO2 + Acyl-carrier protein (R04968, EC 2.3.1.179). Catalysed by 3-oxoacyl-[acyl-carrier-protein] synthase II: fabF.
26) 3-Oxohexadecanoyl-[acp] => (3R)-3-Hydroxypalmitoyl-[acyl-carrier protein]. (3R)-3-Hydroxypalmitoyl-[acyl-carrier protein] + NADP+ <=> 3-Oxohexadecanoyl-[acp] + NADPH + H+ (R04543, EC 1.1.1.100). Catalysed by 3-oxoacyl-[acyl-carrier protein] reductase: fabG, HKT17_10725.
27) (3R)-3-Hydroxypalmitoyl-[acyl-carrier protein] => trans-Hexadec-2-enoyl-[acp]. (3R)-3-Hydroxypalmitoyl-[acyl-carrier protein] <=> trans-Hexadec-2-enoyl-[acp] + H2O (R04544, EC 4.2.1.59). Catalysed by 3-hydroxyacyl-[acyl-carrier-protein] dehydratase: fabZ.
28) trans-Hexadec-2-enoyl-[acp] => Hexadecanoyl-[acp]. Hexadecanoyl-[acp] + NAD+ <=> trans-Hexadec-2-enoyl-[acp] + NADH + H+ (R04969, EC 1.3.1.9). Catalysed by enoyl-[acyl-carrier protein] reductase I: fabI. Alternatively: Hexadecanoyl-[acp] + NADP+ <=> trans-Hexadec-2-enoyl-[acp] + NADPH + H+ (R04970, EC 1.3.1.10). Catalysed by enoyl-[acyl-carrier protein] reductase I: fabI.

[beta-Oxidation (module M00087, complete in this genome)]
1) Palmitoyl-CoA => trans-Hexadec-2-enoyl-CoA. Palmitoyl-CoA + FAD <=> trans-Hexadec-2-enoyl-CoA + FADH2 (R01279, EC 1.3.8.7, 1.3.8.8, 1.3.99.-). Catalysed by acyl-CoA dehydrogenase: HKT17_00905, HKT17_01010, HKT17_03940, HKT17_08360, HKT17_10200; long-chain-acyl-CoA dehydrogenase: HKT17_05475; acyl-CoA dehydrogenase: HKT17_05735, HKT17_13340.
2) trans-Hexadec-2-enoyl-CoA <=> (S)-3-Hydroxyhexadecanoyl-CoA. (S)-3-Hydroxyhexadecanoyl-CoA <=> trans-Hexadec-2-enoyl-CoA + H2O (R04738, EC 4.2.1.17). Catalysed by enoyl-CoA hydratase: HKT17_13065; 3-hydroxyacyl-CoA dehydrogenase / enoyl-CoA hydratase / 3-hydroxybutyryl-CoA epimerase: HKT17_13345.
3) (S)-3-Hydroxyhexadecanoyl-CoA <=> 3-Oxopalmitoyl-CoA. (S)-3-Hydroxyhexadecanoyl-CoA + NAD+ <=> 3-Oxopalmitoyl-CoA + NADH + H+ (R04737, EC 1.1.1.35). Catalysed by 3-hydroxyacyl-CoA dehydrogenase / enoyl-CoA hydratase / 3-hydroxybutyryl-CoA epimerase: HKT17_13345; 3-hydroxyacyl-CoA dehydrogenase: HKT17_02275.
4) 3-Oxopalmitoyl-CoA <=> Tetradecanoyl-CoA + Acetyl-CoA. Tetradecanoyl-CoA + Acetyl-CoA <=> CoA + 3-Oxopalmitoyl-CoA (R03991, EC 2.3.1.16). Catalysed by acetyl-CoA acyltransferase: HKT17_02280; acetyl-CoA acyltransferase: HKT17_10190.
5) Tetradecanoyl-CoA => trans-Tetradec-2-enoyl-CoA. Tetradecanoyl-CoA + FAD <=> trans-Tetradec-2-enoyl-CoA + FADH2 (R03990, EC 1.3.8.7, 1.3.8.8, 1.3.99.-). Catalysed by acyl-CoA dehydrogenase: HKT17_00905, HKT17_01010, HKT17_03940, HKT17_08360, HKT17_10200; long-chain-acyl-CoA dehydrogenase: HKT17_05475; acyl-CoA dehydrogenase: HKT17_05735, HKT17_13340.
6) trans-Tetradec-2-enoyl-CoA <=> (S)-3-Hydroxytetradecanoyl-CoA. (S)-3-Hydroxytetradecanoyl-CoA <=> trans-Tetradec-2-enoyl-CoA + H2O (R04740, EC 4.2.1.17). Catalysed by enoyl-CoA hydratase: HKT17_13065; 3-hydroxyacyl-CoA dehydrogenase / enoyl-CoA hydratase / 3-hydroxybutyryl-CoA epimerase: HKT17_13345.
7) (S)-3-Hydroxytetradecanoyl-CoA <=> 3-Oxotetradecanoyl-CoA. (S)-3-Hydroxytetradecanoyl-CoA + NAD+ <=> 3-Oxotetradecanoyl-CoA + NADH (R04739, EC 1.1.1.35). Catalysed by 3-hydroxyacyl-CoA dehydrogenase / enoyl-CoA hydratase / 3-hydroxybutyryl-CoA epimerase: HKT17_13345; 3-hydroxyacyl-CoA dehydrogenase: HKT17_02275.
8) 3-Oxotetradecanoyl-CoA <=> Lauroyl-CoA + Acetyl-CoA. Lauroyl-CoA + Acetyl-CoA <=> CoA + 3-Oxotetradecanoyl-CoA (R03858, EC 2.3.1.16). Catalysed by acetyl-CoA acyltransferase: HKT17_02280; acetyl-CoA acyltransferase: HKT17_10190.
9) Lauroyl-CoA => 2-trans-Dodecenoyl-CoA. Lauroyl-CoA + FAD <=> 2-trans-Dodecenoyl-CoA + FADH2 (R03857, EC 1.3.8.7, 1.3.8.8, 1.3.99.-). Catalysed by acyl-CoA dehydrogenase: HKT17_00905, HKT17_01010, HKT17_03940, HKT17_08360, HKT17_10200; long-chain-acyl-CoA dehydrogenase: HKT17_05475; acyl-CoA dehydrogenase: HKT17_05735, HKT17_13340.
10) 2-trans-Dodecenoyl-CoA <=> (S)-3-Hydroxydodecanoyl-CoA. (S)-3-Hydroxydodecanoyl-CoA <=> 2-trans-Dodecenoyl-CoA + H2O (R04170, EC 4.2.1.17). Catalysed by enoyl-CoA hydratase: HKT17_13065; 3-hydroxyacyl-CoA dehydrogenase / enoyl-CoA hydratase / 3-hydroxybutyryl-CoA epimerase: HKT17_13345.
11) (S)-3-Hydroxydodecanoyl-CoA <=> 3-Oxododecanoyl-CoA. (S)-3-Hydroxydodecanoyl-CoA + NAD+ <=> 3-Oxododecanoyl-CoA + NADH + H+ (R04741, EC 1.1.1.35). Catalysed by 3-hydroxyacyl-CoA dehydrogenase / enoyl-CoA hydratase / 3-hydroxybutyryl-CoA epimerase: HKT17_13345; 3-hydroxyacyl-CoA dehydrogenase: HKT17_02275.
12) 3-Oxododecanoyl-CoA <=> Decanoyl-CoA + Acetyl-CoA. Decanoyl-CoA + Acetyl-CoA <=> CoA + 3-Oxododecanoyl-CoA (R04742, EC 2.3.1.16). Catalysed by acetyl-CoA acyltransferase: HKT17_02280; acetyl-CoA acyltransferase: HKT17_10190.
13) Decanoyl-CoA => trans-Dec-2-enoyl-CoA. Decanoyl-CoA + FAD <=> trans-Dec-2-enoyl-CoA + FADH2 (R04754, EC 1.3.8.7, 1.3.8.8, 1.3.99.-). Catalysed by acyl-CoA dehydrogenase: HKT17_00905, HKT17_01010, HKT17_03940, HKT17_08360, HKT17_10200; long-chain-acyl-CoA dehydrogenase: HKT17_05475; acyl-CoA dehydrogenase: HKT17_05735, HKT17_13340.
14) trans-Dec-2-enoyl-CoA <=> (S)-Hydroxydecanoyl-CoA. (S)-Hydroxydecanoyl-CoA <=> trans-Dec-2-enoyl-CoA + H2O (R04744, EC 4.2.1.17). Catalysed by enoyl-CoA hydratase: HKT17_13065; 3-hydroxyacyl-CoA dehydrogenase / enoyl-CoA hydratase / 3-hydroxybutyryl-CoA epimerase: HKT17_13345.
15) (S)-Hydroxydecanoyl-CoA <=> 3-Oxodecanoyl-CoA. (S)-Hydroxydecanoyl-CoA + NAD+ <=> 3-Oxodecanoyl-CoA + NADH + H+ (R04743, EC 1.1.1.35). Catalysed by 3-hydroxyacyl-CoA dehydrogenase: HKT17_02275.
16) 3-Oxodecanoyl-CoA <=> Octanoyl-CoA + Acetyl-CoA. Octanoyl-CoA + Acetyl-CoA <=> CoA + 3-Oxodecanoyl-CoA (R03778, EC 2.3.1.16). Catalysed by acetyl-CoA acyltransferase: HKT17_02280; acetyl-CoA acyltransferase: HKT17_10190.
17) Octanoyl-CoA => trans-Oct-2-enoyl-CoA. Octanoyl-CoA + FAD <=> trans-Oct-2-enoyl-CoA + FADH2 (R03777, EC 1.3.8.7, 1.3.8.8, 1.3.99.-). Catalysed by acyl-CoA dehydrogenase: HKT17_00905, HKT17_01010, HKT17_03940, HKT17_08360, HKT17_10200; long-chain-acyl-CoA dehydrogenase: HKT17_05475; acyl-CoA dehydrogenase: HKT17_05735, HKT17_13340.
18) trans-Oct-2-enoyl-CoA <=> (S)-3-Hydroxyoctanoyl-CoA. (S)-3-Hydroxyoctanoyl-CoA <=> trans-Oct-2-enoyl-CoA + H2O (R04746, EC 4.2.1.17). Catalysed by enoyl-CoA hydratase: HKT17_13065; 3-hydroxyacyl-CoA dehydrogenase / enoyl-CoA hydratase / 3-hydroxybutyryl-CoA epimerase: HKT17_13345.
19) (S)-3-Hydroxyoctanoyl-CoA <=> 3-Oxooctanoyl-CoA. (S)-3-Hydroxyoctanoyl-CoA + NAD+ <=> 3-Oxooctanoyl-CoA + NADH + H+ (R04745, EC 1.1.1.35). Catalysed by 3-hydroxyacyl-CoA dehydrogenase / enoyl-CoA hydratase / 3-hydroxybutyryl-CoA epimerase: HKT17_13345; 3-hydroxyacyl-CoA dehydrogenase: HKT17_02275.
20) 3-Oxooctanoyl-CoA <=> Hexanoyl-CoA + Acetyl-CoA. Hexanoyl-CoA + Acetyl-CoA <=> CoA + 3-Oxooctanoyl-CoA (R04747, EC 2.3.1.16). Catalysed by acetyl-CoA acyltransferase: HKT17_02280; acetyl-CoA acyltransferase: HKT17_10190.
21) Hexanoyl-CoA => trans-Hex-2-enoyl-CoA. Hexanoyl-CoA + FAD <=> trans-Hex-2-enoyl-CoA + FADH2 (R04751, EC 1.3.8.7, 1.3.8.8, 1.3.99.-). Catalysed by acyl-CoA dehydrogenase: HKT17_00905, HKT17_01010, HKT17_03940, HKT17_08360, HKT17_10200; long-chain-acyl-CoA dehydrogenase: HKT17_05475; acyl-CoA dehydrogenase: HKT17_05735, HKT17_13340.
22) trans-Hex-2-enoyl-CoA <=> (S)-Hydroxyhexanoyl-CoA. (S)-Hydroxyhexanoyl-CoA <=> trans-Hex-2-enoyl-CoA + H2O (R04749, EC 4.2.1.17). Catalysed by enoyl-CoA hydratase: HKT17_13065; 3-hydroxyacyl-CoA dehydrogenase / enoyl-CoA hydratase / 3-hydroxybutyryl-CoA epimerase: HKT17_13345.
23) (S)-Hydroxyhexanoyl-CoA <=> 3-Oxohexanoyl-CoA. (S)-Hydroxyhexanoyl-CoA + NAD+ <=> 3-Oxohexanoyl-CoA + NADH + H+ (R04748, EC 1.1.1.35). Catalysed by 3-hydroxyacyl-CoA dehydrogenase / enoyl-CoA hydratase / 3-hydroxybutyryl-CoA epimerase: HKT17_13345; 3-hydroxyacyl-CoA dehydrogenase: HKT17_02275.
24) 3-Oxohexanoyl-CoA <=> Butanoyl-CoA + Acetyl-CoA. Acetyl-CoA + Butanoyl-CoA <=> CoA + 3-Oxohexanoyl-CoA (R01177, EC 2.3.1.16, 2.3.1.9). Catalysed by acetyl-CoA C-acetyltransferase: HKT17_08395, HKT17_09040, HKT17_09060, HKT17_10720, HKT17_13350; acetyl-CoA acyltransferase: HKT17_02280; acetyl-CoA acyltransferase: HKT17_10190.
25) Butanoyl-CoA <=> Crotonoyl-CoA. Butanoyl-CoA + FAD <=> FADH2 + Crotonoyl-CoA (R01175, EC 1.3.8.7, 1.3.99.-). Catalysed by acyl-CoA dehydrogenase: HKT17_00905, HKT17_01010, HKT17_03940, HKT17_08360, HKT17_10200; acyl-CoA dehydrogenase: HKT17_05735, HKT17_13340.
26) Crotonoyl-CoA <=> (S)-3-Hydroxybutanoyl-CoA. (S)-3-Hydroxybutanoyl-CoA <=> Crotonoyl-CoA + H2O (R03026, EC 4.2.1.17). Catalysed by enoyl-CoA hydratase: HKT17_13065; 3-hydroxyacyl-CoA dehydrogenase / enoyl-CoA hydratase / 3-hydroxybutyryl-CoA epimerase: HKT17_13345.
27) (S)-3-Hydroxybutanoyl-CoA <=> Acetoacetyl-CoA. (S)-3-Hydroxybutanoyl-CoA + NAD+ <=> Acetoacetyl-CoA + NADH + H+ (R01975, EC 1.1.1.35). Catalysed by 3-hydroxyacyl-CoA dehydrogenase / enoyl-CoA hydratase / 3-hydroxybutyryl-CoA epimerase: HKT17_13345; 3-hydroxyacyl-CoA dehydrogenase: HKT17_02275.
28) Acetoacetyl-CoA <=> Acetyl-CoA. 2 Acetyl-CoA <=> CoA + Acetoacetyl-CoA (R00238, EC 2.3.1.16, 2.3.1.9). Catalysed by acetyl-CoA C-acetyltransferase: HKT17_08395, HKT17_09040, HKT17_09060, HKT17_10720, HKT17_13350; acetyl-CoA acyltransferase: HKT17_02280; acetyl-CoA acyltransferase: HKT17_10190.

[Fatty acid biosynthesis, initiation (module M00082, complete in this genome)]
1) Acetyl-CoA => Malonyl-CoA. ATP + Acetyl-CoA + HCO3- <=> ADP + Orthophosphate + Malonyl-CoA (R00742, EC 6.4.1.2). Catalysed by acetyl-CoA carboxylase, biotin carboxylase subunit: accC (HKT17_12630); acetyl-CoA carboxylase carboxyl transferase subunit alpha: HKT17_06090; acetyl-CoA carboxylase carboxyl transferase subunit beta: HKT17_06945; acetyl-CoA carboxylase biotin carboxyl carrier protein: HKT17_12625.
2) Malonyl-CoA => Malonyl-[acyl-carrier protein]. Malonyl-CoA + Acyl-carrier protein <=> CoA + Malonyl-[acyl-carrier protein] (R01626, EC 2.3.1.39). Catalysed by [acyl-carrier-protein] S-malonyltransferase: fabD (HKT17_07290), HKT17_14980.
3) From the substrate of step 1: Acetyl-CoA => Acetyl-[acyl-carrier protein]. Reaction R01624. No gene is listed for this step.
4) Acetyl-[acyl-carrier protein] + Malonyl-[acyl-carrier protein] => Acetoacetyl-[acp]. Reaction R04355 (fabF), as in step 1 of module M00083.
  Alternative to steps 3-4: Acetyl-CoA + Malonyl-[acyl-carrier protein] => Acetoacetyl-[acp]. Acetyl-CoA + Malonyl-[acyl-carrier protein] <=> Acetoacetyl-[acp] + CoA + CO2 (R10707, EC 2.3.1.180). Catalysed by 3-oxoacyl-[acyl-carrier-protein] synthase III: HKT17_07285.

[Further reactions]
  Hexadecanoic acid => Palmitoyl-CoA. ATP + Hexadecanoic acid + CoA <=> AMP + Palmitoyl-CoA + Diphosphate (R01280, EC 6.2.1.3). Catalysed by long-chain-fatty-acid---CoA ligase: HKT17_06205, HKT17_07935, HKT17_10180, HKT17_13330.
  Hexadecanoyl-[acp] => 3-Oxostearoyl-[acp]. Hexadecanoyl-[acp] + Malonyl-[acyl-carrier protein] <=> 3-Oxostearoyl-[acp] + Acyl-carrier protein + CO2 (R07762, EC 2.3.1.179). Catalysed by 3-oxoacyl-[acyl-carrier-protein] synthase II: fabF.
  3-Oxostearoyl-[acp] => (3R)-3-Hydroxyoctadecanoyl-[acyl-carrier protein]. 3-Oxostearoyl-[acp] + NADPH + H+ <=> (3R)-3-Hydroxyoctadecanoyl-[acyl-carrier protein] + NADP+ (R07763, EC 1.1.1.100). Catalysed by 3-oxoacyl-[acyl-carrier protein] reductase: fabG, HKT17_10725.
  (3R)-3-Hydroxyoctadecanoyl-[acyl-carrier protein] => (2E)-Octadecenoyl-[acp]. (3R)-3-Hydroxyoctadecanoyl-[acyl-carrier protein] <=> (2E)-Octadecenoyl-[acp] + H2O (R07764, EC 2.3.1.-, 4.2.1.-). Catalysed by 3-hydroxyacyl-[acyl-carrier-protein] dehydratase: fabZ.
  (2E)-Octadecenoyl-[acp] => Octadecanoyl-[acyl-carrier protein]. (2E)-Octadecenoyl-[acp] + NADH + H+ <=> Octadecanoyl-[acyl-carrier protein] + NAD+ (R07765, EC 1.3.1.9). Catalysed by enoyl-[acyl-carrier protein] reductase I: fabI.
  Links Stearoyl-CoA and Oleoyl-CoA. Stearoyl-CoA + 2 Ferrocytochrome b5 + Oxygen + 2 H+ <=> Oleoyl-CoA + 2 Ferricytochrome b5 + 2 H2O (R02222, EC 1.14.19.1). Catalysed by stearoyl-CoA desaturase (Delta-9 desaturase): HKT17_09975, HKT17_10785.
  Links Stearoyl-CoA and Oleoyl-CoA. Stearoyl-CoA + NADPH + H+ + Oxygen <=> Oleoyl-CoA + NADP+ + 2 H2O (R12048, EC 1.14.19.-). Catalysed by NADPH-dependent stearoyl-CoA 9-desaturase: HKT17_10320, HKT17_12360; stearoyl-CoA 9-desaturase NADPH oxidoreductase: HKT17_10315, HKT17_12365.

[Modules complete in this genome]
  beta-Oxidation, acyl-CoA synthesis (M00086)
  Fatty acid biosynthesis, initiation (M00082)
  Fatty acid biosynthesis, elongation (M00083)
  beta-Oxidation (M00087)

[Related pathways]
  Citrate cycle (TCA cycle)
